GCF_000203855.3_ASM20385v3_genomic (zimmmermann-kogadeeva-group/GEMsembler): PWY-8427
Organism: an organism or community that the file does not name
13 reactions and 3 genes.

1. (3R)-3-Hydroxybutanoyl-[acyl-carrier-protein] hydro-lyase, EC 4.2.1.59, 4.2.1.58, 4.2.1.60, 4.2.1.61
   (R)-3-Hydroxybutanoyl-[acyl-carrier protein] => H2O + But-2-enoyl-[acyl-carrier protein]  (cytosol)
   Genes: NC_004567.2_1522732_1523154

2. 3-hydroxyacyl-[acyl-carrier-protein] dehydratase (n-C4:0), EC 4.2.1.59, 4.2.1.58, 4.2.1.60, 4.2.1.61
   (R)-3-Hydroxyacyl-[acyl-carrier protein] <=> H2O + But-2-enoyl-[acyl-carrier protein]  (cytosol)
   Genes: NC_004567.2_1522732_1523154

3. (3R)-3-Hydroxybutanoyl-[acyl-carrier-protein] hydro-lyase, EC 4.2.1.59, 4.2.1.58, 4.2.1.60, 4.2.1.61
   D-3-Hydroxyhexanoyl-[acp] <=> H2O + (2E)-Hexenoyl-[acp]  (cytosol)
   Genes: NC_004567.2_2655134_2654364 or NC_004567.2_1821907_1820633 or NC_004567.2_1522732_1523154

4. (3R)-3-Hydroxypalmitoyl-[acyl-carrier-protein] hydro-lyase, EC 4.2.1.59, 4.2.1.58, 4.2.1.60, 4.2.1.61
   R-3-hydroxypalmitoyl-acyl-carrierprotein- <=> H2O + (2E)-Hexadecenoyl-[acp]  (cytosol)
   Genes: NC_004567.2_2655134_2654364 or NC_004567.2_1821907_1820633 or NC_004567.2_1522732_1523154

5. (3R)-3-Hydroxybutanoyl-[acyl-carrier-protein] hydro-lyase, EC 4.2.1.59, 4.2.1.58, 4.2.1.60, 4.2.1.61
   (R)-3-Hydroxydecanoyl-[acyl-carrier protein] <=> H2O + (2E)-Decenoyl-[acp]  (cytosol)
   Genes: NC_004567.2_2655134_2654364 or NC_004567.2_1821907_1820633 or NC_004567.2_1522732_1523154

6. (3R)-3-Hydroxybutanoyl-[acyl-carrier-protein] hydro-lyase, EC 4.2.1.59, 4.2.1.58, 4.2.1.60, 4.2.1.61
   (R)-3-Hydroxyoctanoyl-[acyl-carrier protein] => H2O + (2E)-Octenoyl-[acp]  (cytosol)
   Genes: NC_004567.2_2655134_2654364 or NC_004567.2_1821907_1820633 or NC_004567.2_1522732_1523154

7. (3R)-3-Hydroxypalmitoyl-[acyl-carrier-protein] hydro-lyase, EC 4.2.1.59, 4.2.1.58, 4.2.1.60, 4.2.1.61
   HMA <=> H2O + (2E)-Tetradecenoyl-[acp]  (cytosol)
   Genes: NC_004567.2_2655134_2654364 or NC_004567.2_1821907_1820633 or NC_004567.2_1522732_1523154

8. (3R)-3-Hydroxypalmitoyl-[acyl-carrier protein] hydro-lyase, EC 4.2.1.59, 4.2.1.58, 4.2.1.60, 4.2.1.61
   R-3-hydroxypalmitoyl-acyl-carrierprotein- <=> H2O + 2-Hexadecenoyl-[acyl-carrier protein]  (cytosol)
   Genes: NC_004567.2_1522732_1523154

9. 3-hydroxyacyl-[acyl-carrier-protein] dehydratase (n-C12:1), EC 4.2.1.59, 4.2.1.58, 4.2.1.60, 4.2.1.61
   (R)-3-hydroxy-cis-dodec-5-enoyl-[acyl-carrier protein] => H2O + trans-3-cis-5-dodecenoyl-[acyl-carrier protein]  (cytosol)
   Genes: NC_004567.2_1522732_1523154

10. 3-hydroxyacyl-[acyl-carrier-protein] dehydratase (n-C14:1), EC 4.2.1.59, 4.2.1.58, 4.2.1.60, 4.2.1.61
   (R)-3-hydroxy-cis-myristol-7-eoyl-[acyl-carrier protein] => H2O + trans-3-cis-7-myristoleoyl-[acyl-carrier protein]  (cytosol)
   Genes: NC_004567.2_1522732_1523154

11. 3-hydroxyacyl-[acyl-carrier-protein] dehydratase (n-C16:1), EC 4.2.1.59, 4.2.1.58, 4.2.1.60, 4.2.1.61
   (R)-3-hydroxy-cis-palm-9-eoyl-[acyl-carrier protein] => H2O + trans-3-cis-9-palmitoleoyl-[acyl-carrier protein]  (cytosol)
   Genes: NC_004567.2_1522732_1523154

12. 3-hydroxyacyl-[acyl-carrier-protein] dehydratase (n-C18:0), EC 4.2.1.59, 4.2.1.58, 4.2.1.60, 4.2.1.61
   R-3-Hydroxyoctadecanoyl-acyl-carrierprotein- => H2O + trans-octadec-2-enoyl-[acyl-carrier protein]  (cytosol)
   Genes: NC_004567.2_1522732_1523154

13. 3-hydroxyacyl-[acyl-carrier-protein] dehydratase (n-C18:1), EC 4.2.1.59, 4.2.1.58, 4.2.1.60, 4.2.1.61
   (R)-3-hydroxy-cis-vacc-11-enoyl-[acyl-carrier protein] => H2O + trans-3-cis-11-vacceoyl-[acyl-carrier protein]  (cytosol)
   Genes: NC_004567.2_1522732_1523154

Genes: NC_004567.2_1522732_1523154, NC_004567.2_2655134_2654364, NC_004567.2_1821907_1820633